One subsystem of AGORA2 Arcobacter butzleri RM4018, a genome-scale metabolic model of Arcobacter butzleri RM4018, version 2.01: 153 reactions.

1. meso-2,6-Diaminoheptanedioate diffusion extracellular to periplasm
   meso-2,6-Diaminoheptanedioate [extracellular space] ⇌ meso-2,6-Diaminoheptanedioate [periplasm]

2. M-diaminopimelic acid ABC transport, periplasmatic
   meso-2,6-Diaminoheptanedioate [periplasm] + ATP [cytosol] + H2O [cytosol] → meso-2,6-Diaminoheptanedioate [cytosol] + ADP [cytosol] + H+ [cytosol] + phosphate [cytosol]

3. 2-Demethylmenaquinone 8 diffusion extracellular to periplasm
   2-Demethylmenaquinone 8 [extracellular space] ⇌ 2-Demethylmenaquinone 8 [periplasm]

4. 2-Demethylmenaquinone 8 uptake via ABC transporter, periplasmatic
   2-Demethylmenaquinone 8 [periplasm] + ATP [cytosol] + H2O [cytosol] → 2-Demethylmenaquinone 8 [cytosol] + ADP [cytosol] + H+ [cytosol] + phosphate [cytosol]

5. acetate diffusion extracellular to periplasm
   Acetate [extracellular space] ⇌ Acetate [periplasm]

6. acetate transporter, periplasmatic
   Acetate [periplasm] ⇌ Acetate [cytosol]

7. 2-Oxoglutarate diffusion extracellular to periplasm
   2-Oxoglutarate [extracellular space] ⇌ 2-Oxoglutarate [periplasm]

8. 2-oxoglutarate reversible transport via symport, periplasmatic
   2-Oxoglutarate [periplasm] + H+ [periplasm] ⇌ 2-Oxoglutarate [cytosol] + H+ [cytosol]

9. L-alanyl-L-aspartate diffusion extracellular to periplasm
   L-alanyl-L-aspartate [extracellular space] ⇌ L-alanyl-L-aspartate [periplasm]

10. L-alanyl-L-aspartate transport via ABC system, periplasmatic
   L-alanyl-L-aspartate [periplasm] + ATP [cytosol] + H2O [cytosol] → ADP [cytosol] + L-alanyl-L-aspartate [cytosol] + H+ [cytosol] + phosphate [cytosol]

11. L-alanyl-L-glutamine diffusion extracellular to periplasm
   L-alanyl-L-glutamine [extracellular space] ⇌ L-alanyl-L-glutamine [periplasm]

12. L-alanyl-L-glutamine transport via ABC system, periplasmatic
   L-alanyl-L-glutamine [periplasm] + ATP [cytosol] + H2O [cytosol] → ADP [cytosol] + L-alanyl-L-glutamine [cytosol] + H+ [cytosol] + phosphate [cytosol]

13. L-alanyl-L-glutamate diffusion extracellular to periplasm
   L-alanyl-L-glutamate [extracellular space] ⇌ L-alanyl-L-glutamate [periplasm]

14. L-alanyl-L-glutamate transport via ABC system, periplasmatic
   L-alanyl-L-glutamate [periplasm] + ATP [cytosol] + H2O [cytosol] → ADP [cytosol] + L-alanyl-L-glutamate [cytosol] + H+ [cytosol] + phosphate [cytosol]

15. L-alanylglycine diffusion extracellular to periplasm
   L-alanylglycine [extracellular space] ⇌ L-alanylglycine [periplasm]

16. L-alanylglycine transport via ABC system, periplasmatic
   L-alanylglycine [periplasm] + ATP [cytosol] + H2O [cytosol] → ADP [cytosol] + L-alanylglycine [cytosol] + H+ [cytosol] + phosphate [cytosol]

17. L-alanyl-L-histidine diffusion extracellular to periplasm
   L-alanyl-L-histidine [extracellular space] ⇌ L-alanyl-L-histidine [periplasm]

18. L-alanyl-L-histidine transport via ABC system, periplasmatic
   L-alanyl-L-histidine [periplasm] + ATP [cytosol] + H2O [cytosol] → ADP [cytosol] + L-alanyl-L-histidine [cytosol] + H+ [cytosol] + phosphate [cytosol]

19. L-alanyl-L-leucine diffusion extracellular to periplasm
   L-alanyl-L-leucine [extracellular space] ⇌ L-alanyl-L-leucine [periplasm]

20. L-alanyl-L-leucine transport via ABC system, periplasmatic
   L-alanyl-L-leucine [periplasm] + ATP [cytosol] + H2O [cytosol] → ADP [cytosol] + L-alanyl-L-leucine [cytosol] + H+ [cytosol] + phosphate [cytosol]

21. L-alanyl-L-threonine diffusion extracellular to periplasm
   L-alanyl-L-threonine [extracellular space] ⇌ L-alanyl-L-threonine [periplasm]

22. L-alanyl-L-threonine transport via ABC system, periplasmatic
   L-alanyl-L-threonine [periplasm] + ATP [cytosol] + H2O [cytosol] → ADP [cytosol] + L-alanyl-L-threonine [cytosol] + H+ [cytosol] + phosphate [cytosol]

23. L-alanine diffusion extracellular to periplasm
   L-alanine [extracellular space] ⇌ L-alanine [periplasm]

24. L-Alanine Reversible Transport via Proton Symport, periplasmatic
   L-alanine [periplasm] + H+ [periplasm] ⇌ L-alanine [cytosol] + H+ [cytosol]

25. arsenite diffusion extracellular to periplasm
   arsenite [extracellular space] ⇌ arsenite [periplasm]

26. arsenite transport via diffusion, periplasmatic
   arsenite [periplasm] ⇌ arsenite [cytosol]

27. arsenate diffusion extracellular to periplasm
   arsenate [extracellular space] ⇌ arsenate [periplasm]

28. Arsenate transport via permease, periplasmatic
   arsenate [periplasm] ⇌ arsenate [cytosol]

29. calcium(2+) diffusion extracellular to periplasm, EC 3.6.3.8
   calcium(2+) [extracellular space] ⇌ calcium(2+) [periplasm]

30. Calcium transport via proton antiport, irreversible, periplasmatic
   calcium(2+) [periplasm] + H+ [cytosol] → calcium(2+) [cytosol] + H+ [periplasm]

31. cadmium transport out via ABC system, periplasmatic
   ATP [cytosol] + Cadmium [cytosol] + H2O [cytosol] → ADP [cytosol] + Cadmium [periplasm] + H+ [cytosol] + phosphate [cytosol]

32. cadmium transport out via antiport, reversible, periplasmatic
   Cadmium [cytosol] + H+ [periplasm] + potassium [periplasm] ⇌ Cadmium [periplasm] + H+ [cytosol] + potassium [cytosol]

33. Cadmium diffusion extracellular to periplasm
   Cadmium [extracellular space] ⇌ Cadmium [periplasm]

34. potassium transport via uniport reversible (facilitated diffusion), periplasmatic
   potassium [periplasm] ⇌ potassium [cytosol]

35. potassium proton antiporter irreversible, periplasmatic
   H+ [periplasm] + potassium [cytosol] → H+ [cytosol] + potassium [periplasm]

36. potassium diffusion extracellular to periplasm
   potassium [extracellular space] ⇌ potassium [periplasm]

37. ZN2t4, periplasmatic
   H+ [periplasm] + potassium [periplasm] + Zinc [cytosol] ⇌ H+ [cytosol] + potassium [cytosol] + Zinc [periplasm]

38. Zinc diffusion extracellular to periplasm
   Zinc [extracellular space] ⇌ Zinc [periplasm]

39. zinc transport via ABC system, periplasmatic, EC 3.6.3.5
   ATP [cytosol] + H2O [cytosol] + Zinc [periplasm] → ADP [cytosol] + H+ [cytosol] + phosphate [cytosol] + Zinc [cytosol]

40. L-cysteinylglycine diffusion extracellular to periplasm
   L-cysteinylglycine [extracellular space] ⇌ L-cysteinylglycine [periplasm]

41. L-cysteinylglycine transport via ABC system, periplasmatic
   ATP [cytosol] + L-cysteinylglycine [periplasm] + H2O [cytosol] → ADP [cytosol] + L-cysteinylglycine [cytosol] + H+ [cytosol] + phosphate [cytosol]

42. Choline diffusion extracellular to periplasm
   Choline [extracellular space] ⇌ Choline [periplasm]

43. choline transport via proton symport, reversible, periplasmatic
   Choline [periplasm] + H+ [periplasm] ⇌ Choline [cytosol] + H+ [cytosol]

44. Chloride diffusion extracellular to periplasm
   Chloride [extracellular space] ⇌ Chloride [periplasm]

45. Major Facilitator(MFS) TCDB:2.A.1.14.6, periplasmatic
   Chloride [periplasm] ⇌ Chloride [cytosol]

46. carbon dioxide diffusion extracellular to periplasm
   CO2 [extracellular space] ⇌ CO2 [periplasm]

47. CO2 Transporter via Diffusion, periplasmatic
   CO2 [periplasm] ⇌ CO2 [cytosol]

48. Co2+ diffusion extracellular to periplasm
   Co2+ [extracellular space] ⇌ Co2+ [periplasm]

49. cobalt transport in/out via permease (no H+), periplasmatic
   Co2+ [cytosol] ⇌ Co2+ [periplasm]

50. Cu2+ diffusion extracellular to periplasm
   Cu2+ [extracellular space] ⇌ Cu2+ [periplasm]

51. Copper transport via ABC system, periplasmatic
   ATP [cytosol] + Cu2+ [periplasm] + H2O [cytosol] → ADP [cytosol] + Cu2+ [cytosol] + H+ [cytosol] + phosphate [cytosol]

52. Copper export via ATPase, periplasmatic
   ATP [cytosol] + Cu2+ [cytosol] + H2O [cytosol] → ADP [cytosol] + Cu2+ [periplasm] + H+ [cytosol] + phosphate [cytosol]

53. Fe2+ diffusion extracellular to periplasm
   Fe2+ [extracellular space] ⇌ Fe2+ [periplasm]

54. iron (II) transport via ABC system, periplasmatic
   ATP [cytosol] + Fe2+ [periplasm] + H2O [cytosol] → ADP [cytosol] + Fe2+ [cytosol] + H+ [cytosol] + phosphate [cytosol]

55. Fe3+ diffusion extracellular to periplasm
   Fe3+ [extracellular space] ⇌ Fe3+ [periplasm]

56. iron (III) transport via ABC system, periplasmatic, EC 3.6.3.30
   ATP [cytosol] + Fe3+ [periplasm] + H2O [cytosol] → ADP [cytosol] + Fe3+ [cytosol] + H+ [cytosol] + phosphate [cytosol]

57. Fumarate diffusion extracellular to periplasm
   Fumarate [extracellular space] ⇌ Fumarate [periplasm]

58. fumarate reversible transport via symport, periplasmatic
   Fumarate [periplasm] + H+ [periplasm] ⇌ Fumarate [cytosol] + H+ [cytosol]

59. glycolaldehyde diffusion extracellular to periplasm
   glycolaldehyde [extracellular space] ⇌ glycolaldehyde [periplasm]

60. Glycoaldehydye reversible transport, periplasmatic
   glycolaldehyde [periplasm] ⇌ glycolaldehyde [cytosol]

61. L-glutamate diffusion extracellular to periplasm
   L-glutamate [extracellular space] ⇌ L-glutamate [periplasm]

62. Major Facilitator (Mfs) Tcdb:2.A.18.6.3, periplasmatic
   L-glutamate [periplasm] + Sodium [periplasm] → L-glutamate [cytosol] + Sodium [cytosol]

63. Glycyl-L-asparagine diffusion extracellular to periplasm
   Glycyl-L-asparagine [extracellular space] ⇌ Glycyl-L-asparagine [periplasm]

64. Glycyl-L-asparagine transport via ABC system, periplasmatic
   ATP [cytosol] + Glycyl-L-asparagine [periplasm] + H2O [cytosol] → ADP [cytosol] + Glycyl-L-asparagine [cytosol] + H+ [cytosol] + phosphate [cytosol]

65. Glycyl-L-aspartate diffusion extracellular to periplasm
   Glycyl-L-aspartate [extracellular space] ⇌ Glycyl-L-aspartate [periplasm]

66. Glycyl-L-aspartate transport via ABC system, periplasmatic
   ATP [cytosol] + Glycyl-L-aspartate [periplasm] + H2O [cytosol] → ADP [cytosol] + Glycyl-L-aspartate [cytosol] + H+ [cytosol] + phosphate [cytosol]

67. Gly-Cys diffusion extracellular to periplasm
   Gly-Cys [extracellular space] ⇌ Gly-Cys [periplasm]

68. Gly-Cys ABC transporter, periplasmatic
   ATP [cytosol] + Gly-Cys [periplasm] + H2O [cytosol] → ADP [cytosol] + Gly-Cys [cytosol] + H+ [cytosol] + phosphate [cytosol]

69. Glycyl-L-glutamine diffusion extracellular to periplasm
   Glycyl-L-glutamine [extracellular space] ⇌ Glycyl-L-glutamine [periplasm]

70. Glycyl-L-glutamine transport via ABC system, periplasmatic
   ATP [cytosol] + Glycyl-L-glutamine [periplasm] + H2O [cytosol] → ADP [cytosol] + Glycyl-L-glutamine [cytosol] + H+ [cytosol] + phosphate [cytosol]

71. Glycyl-L-glutamate diffusion extracellular to periplasm
   Glycyl-L-glutamate [extracellular space] ⇌ Glycyl-L-glutamate [periplasm]

72. Glycyl-L-glutamate transport via ABC system, periplasmatic
   ATP [cytosol] + Glycyl-L-glutamate [periplasm] + H2O [cytosol] → ADP [cytosol] + Glycyl-L-glutamate [cytosol] + H+ [cytosol] + phosphate [cytosol]

73. Glycylleucine diffusion extracellular to periplasm
   Glycylleucine [extracellular space] ⇌ Glycylleucine [periplasm]

74. Transport of Glycylleucine by the Apical Pept1 Amino Acid Transporters, periplasmatic
   Glycylleucine [periplasm] + H+ [periplasm] → Glycylleucine [cytosol] + H+ [cytosol]

75. Glycyl-L-methionine diffusion extracellular to periplasm
   Glycyl-L-methionine [extracellular space] ⇌ Glycyl-L-methionine [periplasm]

76. Glycyl-L-methionine transport via ABC system, periplasmatic
   ATP [cytosol] + Glycyl-L-methionine [periplasm] + H2O [cytosol] → ADP [cytosol] + Glycyl-L-methionine [cytosol] + H+ [cytosol] + phosphate [cytosol]

77. Glycylphenylalanine diffusion extracellular to periplasm
   Glycylphenylalanine [extracellular space] ⇌ Glycylphenylalanine [periplasm]

78. Glycyl-L-phenylalanine transport via ABC system, periplasmatic
   ATP [cytosol] + Glycylphenylalanine [periplasm] + H2O [cytosol] → ADP [cytosol] + Glycylphenylalanine [cytosol] + H+ [cytosol] + phosphate [cytosol]

79. Glycylproline diffusion extracellular to periplasm
   Glycylproline [extracellular space] ⇌ Glycylproline [periplasm]

80. Glycyl-L-proline transport via ABC system, periplasmatic
   ATP [cytosol] + Glycylproline [periplasm] + H2O [cytosol] → ADP [cytosol] + Glycylproline [cytosol] + H+ [cytosol] + phosphate [cytosol]

81. Glycyl-L-tyrosine diffusion extracellular to periplasm
   Glycyl-L-tyrosine [extracellular space] ⇌ Glycyl-L-tyrosine [periplasm]

82. Glycyl-L-tyrosine transport via ABC system, periplasmatic
   ATP [cytosol] + Glycyl-L-tyrosine [periplasm] + H2O [cytosol] → ADP [cytosol] + Glycyl-L-tyrosine [cytosol] + H+ [cytosol] + phosphate [cytosol]

83. Water diffusion extracellular to periplasm
   H2O [extracellular space] ⇌ H2O [periplasm]

84. H2O Transport via Diffusion, periplasmatic
   H2O [periplasm] ⇌ H2O [cytosol]

85. Mercury (Hg+2) ABC transporter, periplasmatic
   ATP [cytosol] + H2O [cytosol] + Hg2+ [cytosol] → ADP [cytosol] + H+ [cytosol] + Hg2+ [periplasm] + phosphate [cytosol]

86. Hg2+ diffusion extracellular to periplasm
   Hg2+ [extracellular space] ⇌ Hg2+ [periplasm]

87. proton diffusion extracellular to periplasm
   H+ [extracellular space] ⇌ H+ [periplasm]

88. L-lactate diffusion extracellular to periplasm
   L-lactate [extracellular space] ⇌ L-lactate [periplasm]

89. L-Lactate Reversible Transport via Proton Symport, periplasmatic
   H+ [periplasm] + L-lactate [periplasm] ⇌ H+ [cytosol] + L-lactate [cytosol]

90. (S)-malate(2-) diffusion extracellular to periplasm
   L-malate [extracellular space] ⇌ L-malate [periplasm]

91. na1[c]/malate symporter, periplasmatic
   L-malate [periplasm] + Sodium [periplasm] ⇌ L-malate [cytosol] + Sodium [cytosol]

92. L malate transport in via proton symport, periplasmatic
   H+ [periplasm] + L-malate [periplasm] → H+ [cytosol] + L-malate [cytosol]

93. L-methionyl-L-alanine diffusion extracellular to periplasm
   L-methionyl-L-alanine [extracellular space] ⇌ L-methionyl-L-alanine [periplasm]

94. L-methionyl-L-alanine transport via ABC system, periplasmatic
   ATP [cytosol] + H2O [cytosol] + L-methionyl-L-alanine [periplasm] → ADP [cytosol] + H+ [cytosol] + L-methionyl-L-alanine [cytosol] + phosphate [cytosol]

95. magnesium diffusion extracellular to periplasm
   magnesium [extracellular space] ⇌ magnesium [periplasm]

96. magnesium transport via ABC system, periplasmatic
   ATP [cytosol] + H2O [cytosol] + magnesium [periplasm] → ADP [cytosol] + H+ [cytosol] + magnesium [cytosol] + phosphate [cytosol]

97. magnesium transport in/out via permease (no H+), periplasmatic
   magnesium [cytosol] ⇌ magnesium [periplasm]

98. Menaquinone Secretion/ Uptake (Menaquinone 8), periplasmatic
   Menaquinone 8 [cytosol] ⇌ Menaquinone 8 [periplasm]

99. Menaquinone 8 diffusion extracellular to periplasm
   Menaquinone 8 [extracellular space] ⇌ Menaquinone 8 [periplasm]

100. Mn2+ diffusion extracellular to periplasm
   Mn2+ [extracellular space] ⇌ Mn2+ [periplasm]

101. manganese transport in via proton symport, periplasmatic
   H+ [periplasm] + Mn2+ [periplasm] → H+ [cytosol] + Mn2+ [cytosol]

102. Nitrous oxide diffusion extracellular to periplasm
   Nitrous oxide [extracellular space] ⇌ Nitrous oxide [periplasm]

103. Sodium diffusion extracellular to periplasm
   Sodium [extracellular space] ⇌ Sodium [periplasm]

104. Nicotinic acid transport by proton symport reversible, periplasmatic
   H+ [cytosol] + Nicotinate [cytosol] ⇌ H+ [periplasm] + Nicotinate [periplasm]

105. Nicotinate diffusion extracellular to periplasm
   Nicotinate [extracellular space] ⇌ Nicotinate [periplasm]

106. sodium transport out via proton antiport, periplasmatic
   H+ [periplasm] + Sodium [cytosol] → H+ [cytosol] + Sodium [periplasm]

107. Transport of Ammonium ion, periplasmatic
   Ammonium [periplasm] ⇌ Ammonium [cytosol]

108. Ammonium diffusion extracellular to periplasm
   Ammonium [extracellular space] ⇌ Ammonium [periplasm]

109. Nitrite diffusion extracellular to periplasm
   Nitrite [extracellular space] ⇌ Nitrite [periplasm]

110. Nitrate diffusion extracellular to periplasm
   Nitrate [extracellular space] ⇌ Nitrate [periplasm]

111. Nitric oxide diffusion extracellular to periplasm
   Nitric oxide [extracellular space] ⇌ Nitric oxide [periplasm]

112. O2 diffusion extracellular to periplasm
   O2 [extracellular space] ⇌ O2 [periplasm]

113. O2 Transport (Diffusion), periplasmatic
   O2 [periplasm] ⇌ O2 [cytosol]

114. octadecanoate (n-C18:0) diffusion extracellular to periplasm
   octadecanoate (n-C18:0) [extracellular space] ⇌ octadecanoate (n-C18:0) [periplasm]

115. Octadecanoate transport via proton symport, periplasmatic
   H+ [periplasm] + octadecanoate (n-C18:0) [periplasm] → H+ [cytosol] + octadecanoate (n-C18:0) [cytosol]

116. Lead diffusion extracellular to periplasm
   Lead [extracellular space] ⇌ Lead [periplasm]

117. Lead (Pb+2) ABC transporter, periplasmatic
   ATP [cytosol] + H2O [cytosol] + Lead [cytosol] → ADP [cytosol] + H+ [cytosol] + Lead [periplasm] + phosphate [cytosol]

118. Protoheme diffusion extracellular to periplasm
   Protoheme [extracellular space] ⇌ Protoheme [periplasm]

119. Heme transport via ABC system, periplasmatic
   ATP [cytosol] + H2O [cytosol] + Protoheme [periplasm] → ADP [cytosol] + H+ [cytosol] + Protoheme [cytosol] + phosphate [cytosol]

120. L-phenylalanine diffusion extracellular to periplasm
   L-phenylalanine [extracellular space] ⇌ L-phenylalanine [periplasm]

121. Pimelate diffusion extracellular to periplasm
   Pimelate [extracellular space] ⇌ Pimelate [periplasm]

122. pimelate transport via diffusion, reversible, periplasmatic
   Pimelate [periplasm] ⇌ Pimelate [cytosol]

123. phosphate transport via ABC system, periplasmatic
   ATP [cytosol] + H2O [cytosol] + phosphate [periplasm] → ADP [cytosol] + H+ [cytosol] + 2 phosphate [cytosol]

124. PIt6b irreversible, periplasmatic
   H+ [periplasm] + phosphate [periplasm] → H+ [cytosol] + phosphate [cytosol]

125. PIt7ir, periplasmatic
   3 Sodium [periplasm] + phosphate [periplasm] → 3 Sodium [cytosol] + phosphate [cytosol]

126. hydrogenphosphate diffusion extracellular to periplasm
   phosphate [extracellular space] ⇌ phosphate [periplasm]

127. propionate diffusion extracellular to periplasm
   Propionate [extracellular space] ⇌ Propionate [periplasm]

128. propionate transport in via proton symport irreversible, periplasmatic
   H+ [periplasm] + Propionate [periplasm] → H+ [cytosol] + Propionate [cytosol]

129. Diphosphate export via proton symport, periplasmatic
   H+ [cytosol] + Diphosphate [cytosol] → H+ [periplasm] + Diphosphate [periplasm]

130. Diphosphate diffusion extracellular to periplasm
   Diphosphate [extracellular space] ⇌ Diphosphate [periplasm]

131. Pyridoxamine diffusion extracellular to periplasm
   Pyridoxamine [extracellular space] ⇌ Pyridoxamine [periplasm]

132. Pyridoxamine transport via ECF transporter, periplasmatic
   ATP [cytosol] + H2O [cytosol] + Pyridoxamine [periplasm] → ADP [cytosol] + H+ [cytosol] + phosphate [cytosol] + Pyridoxamine [cytosol]

133. Pyridoxine diffusion extracellular to periplasm
   Pyridoxine [extracellular space] ⇌ Pyridoxine [periplasm]

134. Pyridoxine transport via ECF transporter, periplasmatic
   ATP [cytosol] + H2O [cytosol] + Pyridoxine [periplasm] → ADP [cytosol] + H+ [cytosol] + phosphate [cytosol] + Pyridoxine [cytosol]

135. Pyridoxal diffusion extracellular to periplasm
   Pyridoxal [extracellular space] ⇌ Pyridoxal [periplasm]

136. Pyridoxal transport via ECF transporter, periplasmatic
   ATP [cytosol] + H2O [cytosol] + Pyridoxal [periplasm] → ADP [cytosol] + H+ [cytosol] + phosphate [cytosol] + Pyridoxal [cytosol]

137. Riboflavin diffusion extracellular to periplasm
   Riboflavin [extracellular space] ⇌ Riboflavin [periplasm]

138. riboflavin transport in via proton symport reversible, periplasmatic
   H+ [periplasm] + Riboflavin [periplasm] ⇌ H+ [cytosol] + Riboflavin [cytosol]

139. sulfate diffusion extracellular to periplasm
   sulfate [extracellular space] ⇌ sulfate [periplasm]

140. sulfate transport in via proton symport, periplasmatic
   H+ [periplasm] + sulfate [periplasm] ⇌ H+ [cytosol] + sulfate [cytosol]

141. sulfate transport via ABC system, periplasmatic, EC 3.6.3.25
   ATP [cytosol] + H2O [cytosol] + sulfate [periplasm] → ADP [cytosol] + H+ [cytosol] + phosphate [cytosol] + sulfate [cytosol]

142. Spermidine diffusion extracellular to periplasm
   Spermidine [extracellular space] ⇌ Spermidine [periplasm]

143. spermidine transport via ABC system, periplasmatic, EC 3.6.3.31
   ATP [cytosol] + H2O [cytosol] + Spermidine [periplasm] → ADP [cytosol] + H+ [cytosol] + phosphate [cytosol] + Spermidine [cytosol]

144. Succinate diffusion extracellular to periplasm
   Succinate [extracellular space] ⇌ Succinate [periplasm]

145. succinate transport via proton symport, periplasmatic
   H+ [periplasm] + Succinate [periplasm] ⇌ H+ [cytosol] + Succinate [cytosol]

146. Thiamin diffusion extracellular to periplasm
   Thiamin [extracellular space] ⇌ Thiamin [periplasm]

147. thiamine transport via ABC system, periplasmatic
   ATP [cytosol] + H2O [cytosol] + Thiamin [periplasm] → ADP [cytosol] + H+ [cytosol] + phosphate [cytosol] + Thiamin [cytosol]

148. Trimethylamine N-oxide diffusion extracellular to periplasm
   Trimethylamine N-oxide [extracellular space] ⇌ Trimethylamine N-oxide [periplasm]

149. trimethylamine diffusion extracellular to periplasm
   trimethylamine [extracellular space] ⇌ trimethylamine [periplasm]

150. thiosulfate(2-) diffusion extracellular to periplasm
   thiosulfate(2-) [extracellular space] ⇌ thiosulfate(2-) [periplasm]

151. thiosulfate transport via ABC system, periplasmatic, EC 3.6.3.25
   ATP [cytosol] + H2O [cytosol] + thiosulfate(2-) [periplasm] → ADP [cytosol] + H+ [cytosol] + phosphate [cytosol] + thiosulfate(2-) [cytosol]

152. tetradecanoate (n-C14:0) diffusion extracellular to periplasm
   tetradecanoate (n-C14:0) [extracellular space] ⇌ tetradecanoate (n-C14:0) [periplasm]

153. Tetradecanoate transport via proton symport, periplasmatic
   H+ [periplasm] + tetradecanoate (n-C14:0) [periplasm] → H+ [cytosol] + tetradecanoate (n-C14:0) [cytosol]

Subsystem: Transport, periplasmatic